Pathway: C5-Branched dibasic acid metabolism - Methylosinus sp. 3S-1
KEGG pathway myss00660
Organism: Methylosinus sp. 3S-1 (Prokaryotes > Bacteria > Alphaproteobacteria > Methylosinus)
The steps and any description are KEGG's general ones. This genome's genes are matched to them by orthology.
Only part of this genome's gene assignments is listed here.
Class: Metabolism > Carbohydrate metabolism

Reactions
- (R)-2-Methylmalate <=> 2-Methylmaleate. (R)-2-Methylmalate <=> 2-Methylmaleate + H2O (R03896, EC 4.2.1.35). Catalysed by 3-isopropylmalate/(R)-2-methylmalate dehydratase small subunit: leuD (Ms3S1_26240).
- 2-Methylmaleate <=> D-erythro-3-Methylmalate. 2-Methylmaleate + H2O <=> D-erythro-3-Methylmalate (R03898, EC 4.2.1.35). Catalysed by 3-isopropylmalate/(R)-2-methylmalate dehydratase small subunit: leuD.
- D-erythro-3-Methylmalate <=> 2-Oxobutanoate. 2-Oxobutanoate + CO2 + NADH + H+ <=> D-erythro-3-Methylmalate + NAD+ (R00994, EC 1.1.1.85). Catalysed by 3-isopropylmalate dehydrogenase: leuB (Ms3S1_37350).
- Pyruvate => (S)-2-Acetolactate. (S)-2-Acetolactate + CO2 <=> 2 Pyruvate (R00226, EC 2.2.1.6). Catalysed by acetolactate synthase I/III small subunit: ilvN (Ms3S1_13570).
- L-erythro-3-Methylmalyl-CoA <=> 2-Methylfumaryl-CoA. L-erythro-3-Methylmalyl-CoA <=> 2-Methylfumaryl-CoA + H2O (R05076, EC 4.2.1.148). Catalysed by 2-methylfumaryl-CoA hydratase: Ms3S1_07790.
- Itaconate <=> Itaconyl-CoA. ATP + Itaconate + CoA <=> ADP + Orthophosphate + Itaconyl-CoA (R02404, EC 6.2.1.5). Catalysed by succinyl-CoA synthetase alpha subunit: sucD_2 (Ms3S1_32250); succinyl-CoA synthetase beta subunit: sucC (Ms3S1_37400).
